phaeogem Phytophthora infestans: 1,3-propanediol biosynthesis (engineered)
Organism: Phytophthora infestans
5 reactions and 26 genes.

- D-glucopyranose + ATP => D-glucopyranose 6-phosphate + ADP + H+ in the cytosol. ATP:D-glucose 6-phosphotransferase, encoded by (PITG_06022T0 and PITG_06016T0 and PITG_21313T0 and PITG_06021T0 and PITG_06015T0 and PITG_06019T0) or (PITG_09540T0) or (PITG_11565T0) or (PITG_20465T0) or (PITG_03365T0) or (PITG_02500T0) or (PITG_06017T0).
- α-D-glucose 6-phosphate <=> β-D-fructofuranose 6-phosphate in the cytosol. beta-D-Glucose 6-phosphate ketol-isomerase, encoded by (PITG_16459T0) or (PITG_01862T0).
- ATP + β-D-fructofuranose 6-phosphate => H+ + ADP + β-D-fructofuranose 1,6-bisphosphate in the cytosol. 6-phosphofructokinase, encoded by PITG_03598T0.
- β-D-fructofuranose 1,6-bisphosphate <=> D-glyceraldehyde 3-phosphate + glycerone phosphate in the cytosol. 1,6-Diphosphofructose aldolase, encoded by (PITG_07914T0) or (PITG_15138T0) or (PITG_03643T0) or (PITG_02785T0 and PITG_02786T0) or (PITG_18473T0 and PITG_01043T0).
- glycerone phosphate + NADH + H+ => NAD+ + sn-glycerol 3-phosphate in the cytosol. sn-Glycerol-3-phosphate:NAD+ 2-oxidoreductase, encoded by (PITG_11323T0) or (PITG_04065T0) or (PITG_05696T0 and PITG_05701T0).

Genes: PITG_11323T0, PITG_04065T0, PITG_05696T0, PITG_05701T0, PITG_03598T0, PITG_07914T0, PITG_15138T0, PITG_03643T0, PITG_02785T0, PITG_02786T0, PITG_18473T0, PITG_01043T0, PITG_06022T0, PITG_06016T0, PITG_21313T0, PITG_06021T0, PITG_06015T0, PITG_06019T0, PITG_09540T0, PITG_11565T0, PITG_20465T0, PITG_03365T0, PITG_02500T0, PITG_06017T0, PITG_16459T0, PITG_01862T0